One subsystem of SRR9205638.asm1 (Gibbons-Lab/2021_microbiome_course_data), a genome-scale metabolic model of an organism or community that the file does not name: 31 reactions and 20 genes.
The model file names no subsystems; reactions are grouped by the subsystem or pathway that their identifiers have in BiGG, VMH, KEGG or MetaCyc, so a group may be only a fragment of its pathway.

1. 2-Acetolactate methylmutase
   (S)-2-Acetolactate -> 2-Oxo-3-hydroxyisovalerate  (cytosol)
   Genes: k141_65_28

2. (R)-2,3-Dihydroxy-3-methylbutanoate:NADP+ oxidoreductase
   (R)-2,3-Dihydroxy-3-methylbutanoate + NADP+ <-> 2-Oxo-3-hydroxyisovalerate + H+ + NADPH  (cytosol)
   Genes: k141_65_28

3. 2 methylbutanal dehydrogenase acid forming
   2 methylbutyraldehyde + H2O + NAD+ <-> 2 methyl butanoic acid + 2 H+ + NADH  (cytosol)

4. Acetolactate synthase, EC 2.2.1.6
   (S)-2-Acetolactate + Thiamine diphosphate <-> Hydroxy ethyl Thiamin diphosphate + Pyruvate  (cytosol)
   Genes: k141_65_30

5. O3-Acetyl-L-serine acetate-lyase (adding hydrogen sulfide)
   O-Acetyl-L-serine + Reduced thioredoxin + Thiosulfate -> Acetate + L-Cysteine + Sulfite + Oxidized thioredoxin + H+  (cytosol)
   Genes: k141_2_90

6. L-alanine dehydrogenase, EC 1.4.1.1
   L-Alanine + H2O + NAD+ -> H+ + NADH + Ammonium + Pyruvate  (cytosol)
   Genes: k141_53_228

7. Aspartate-semialdehyde dehydrogenase
   4-Phospho-L-aspartate + NADPH + H+ <-> L-Aspartate 4-semialdehyde + NADP+ + Phosphate  (cytosol)
   Genes: k141_61_276

8. Carboxyspermidine dehydrogenase, EC 1.5.1.43
   L-Aspartate 4-semialdehyde + H+ + NADPH + Putrescine -> Carboxyspermidine + H2O + NADP+  (cytosol)
   Genes: k141_30_8

9. Carboxynorspermidine decarboxylase, EC 4.1.1.96
   Carboxyspermidine + H+ -> CO2 + Spermidine  (cytosol)
   Genes: k141_30_10

10. Carbamoyl-phosphate synthase (glutamine-hydrolysing)
   2 ATP + L-Glutamine + H2O + Bicarbonate -> 2 ADP + Carbamoyl phosphate + L-Glutamate + 2 H+ + Phosphate  (cytosol)
   Genes: k141_2_10 and k141_2_11

11. Chorismate synthase
   5-O-(1-Carboxyvinyl)-3-phosphoshikimate -> Chorismate + Phosphate  (cytosol)
   Genes: k141_20_17

12. Homocitrate synthase
   Acetyl-CoA + 2-Oxoglutarate + H2O + 2 H+ -> CoA + 2 Hydroxybutane 1 2 4 tricarboxylate C7H7O7  (cytosol)
   Genes: k141_65_38

13. Homoserine kinase
   ATP + L-Homoserine -> ADP + O-Phospho-L-homoserine + H+  (cytosol)
   Genes: k141_65_32

14. 3-isopropylmalate dehydrogenase
   3-Carboxy-2-hydroxy-4-methylpentanoate + NAD+ -> (2S)-2-isopropyl-3-oxosuccinate + H+ + NADH  (cytosol)
   Genes: k141_65_34

15. (2S)-2-isopropyl-3-oxosuccinate decarboxylation (spontaneous)
   (2S)-2-isopropyl-3-oxosuccinate + H+ -> 4-Methyl-2-oxopentanoate + CO2  (cytosol)

16. L-Aspartate 2-oxoglutarate aminotransferase
   L-Arogenate + Oxaloacetate <-> L-Aspartate + Prephenate + H+  (cytosol)
   Genes: k141_49_55

17. Argininosuccinate synthase, reversible
   L-Aspartate + ATP + L-Citrulline -> AMP + N(omega)-(L-Arginino)succinate + Diphosphate + H+  (cytosol)
   Genes: k141_19_349

18. L-Histidinol NAD oxidoreductase
   L-Histidinol + NAD+ -> H+ + L-Histidinal + NADH  (cytosol)
   Genes: k141_49_56

19. L-Histidinal NAD oxidoreductase
   H2O + L-Histidinal + NAD+ -> 2 H+ + L-Histidine + NADH  (cytosol)
   Genes: k141_49_56

20. Ornithine cyclodeaminase
   Ornithine -> Ammonium + L-Proline  (cytosol)
   Genes: k141_19_340

21. Phosphoribosyl-ATP pyrophosphatase
   H2O + 1-(5-Phosphoribosyl)-ATP -> Diphosphate + 1-(5-Phosphoribosyl)-AMP + H+  (cytosol)
   Genes: k141_49_50

22. 2 oxobutanoyl coa phosphotransacetylation
   2-Methylbutanoyl-CoA + Phosphate -> 2 methylbutanoyl p + CoA  (cytosol)

23. 2 methylbutanoyl p acyl kinase
   2 methylbutanoyl p + ADP -> 2 methyl butanoic acid + ATP  (cytosol)
   Genes: k141_20_61

24. Isovaleryl coa phosphotransacetylation
   Isovaleryl-CoA + Phosphate -> CoA + Isovaleryl phosphate  (cytosol)

25. Isovaleryl p acyl kinase
   ADP + Isovaleryl phosphate -> 3 methylbutanoic acid + ATP  (cytosol)
   Genes: k141_20_61

26. Isobutyryl phosphotransacetylase
   Isobutyryl-CoA + Phosphate -> CoA + Isobutyryl phosphate  (cytosol)

27. Isobutyryl p acyl kinase
   ADP + Isobutyryl phosphate -> 2 methylpropanoic acid + ATP  (cytosol)
   Genes: k141_20_61

28. 2 methylpropanoic acid transport H symport
   2 methylpropanoic acid [cytosol] + H+ [cytosol] <-> 2 methylpropanoic acid [extracellular space] + H+ [extracellular space]

29. Phospho-threonine phosphatase
   H2O + L-Threonine O-3-phosphate <-> Phosphate + L-Threonine  (cytosol)

30. Shikimate kinase
   ATP + Shikimate -> ADP + Shikimate 5-phosphate + H+  (cytosol)
   Genes: k141_58_90

31. Phenylpyruvate oxidation chemical
   O2 + Phenylpyruvate -> Benzaldehyde + H+ + Oxalate  (cytosol)

Subsystem: Amino Acid Metabolism